Pathway: Nucleotide metabolism - Arachidicoccus ginsenosidimutans
KEGG pathway arb01232
Organism: Arachidicoccus ginsenosidimutans (Prokaryotes > Bacteria > Bacteroidota > Arachidicoccus)
Projected from a reference pathway through KEGG orthologs, so not all of it need apply to this organism.
Only part of this genome's gene assignments is listed here.
Class: Pathway map

## Deoxyribonucleotide biosynthesis, ADP/GDP/CDP/UDP => dATP/dGTP/dCTP/dUTP (module M00053, complete in this genome)
1) ADP => dADP. dADP + Thioredoxin disulfide + H2O <=> Thioredoxin + ADP (R02017, EC 1.17.4.1). Catalysed by ribonucleoside-diphosphate reductase alpha chain: A9P82_09450; ribonucleoside-diphosphate reductase beta chain: A9P82_09455.
2) dADP <=> dATP. ATP + dADP <=> ADP + dATP (R01137, EC 2.7.4.6). Catalysed by nucleoside-diphosphate kinase: A9P82_06080.
3) New starting compound: GDP => dGDP. dGDP + Thioredoxin disulfide + H2O <=> GDP + Thioredoxin (R02019, EC 1.17.4.1). Catalysed by ribonucleoside-diphosphate reductase alpha chain: A9P82_09450; ribonucleoside-diphosphate reductase beta chain: A9P82_09455.
4) dGDP <=> dGTP. ATP + dGDP <=> ADP + dGTP (R01857, EC 2.7.4.6). Catalysed by nucleoside-diphosphate kinase: A9P82_06080.
5) New starting compound: CDP => dCDP. dCDP + Thioredoxin disulfide + H2O <=> Thioredoxin + CDP (R02024, EC 1.17.4.1). Catalysed by ribonucleoside-diphosphate reductase alpha chain: A9P82_09450; ribonucleoside-diphosphate reductase beta chain: A9P82_09455.
6) dCDP <=> dCTP. ATP + dCDP <=> ADP + dCTP (R02326, EC 2.7.4.6). Catalysed by nucleoside-diphosphate kinase: A9P82_06080.
7) New starting compound: UDP <=> dUDP. dUDP + Thioredoxin disulfide + H2O <=> Thioredoxin + UDP (R02018, EC 1.17.4.1). Catalysed by ribonucleoside-diphosphate reductase alpha chain: A9P82_09450; ribonucleoside-diphosphate reductase beta chain: A9P82_09455.
8) dUDP <=> dUTP. ATP + dUDP <=> ADP + dUTP (R02331, EC 2.7.4.6). Catalysed by nucleoside-diphosphate kinase: A9P82_06080.

## Guanine ribonucleotide biosynthesis, IMP => GDP,GTP (module M00050, complete in this genome)
1) IMP => Xanthosine 5'-phosphate. IMP + NAD+ + H2O <=> Xanthosine 5'-phosphate + NADH + H+ (R01130, EC 1.1.1.205). Catalysed by IMP dehydrogenase: A9P82_06885.
2) Xanthosine 5'-phosphate => GMP. ATP + Xanthosine 5'-phosphate + Ammonia <=> AMP + Diphosphate + GMP (R01230, EC 6.3.5.2). Catalysed by GMP synthase (glutamine-hydrolysing): A9P82_03490. Alternatively: ATP + Xanthosine 5'-phosphate + L-Glutamine + H2O <=> AMP + Diphosphate + GMP + L-Glutamate (R01231, EC 6.3.5.2). Catalysed by GMP synthase (glutamine-hydrolysing): A9P82_03490.
3) GMP <=> GDP. ATP + GMP <=> ADP + GDP (R00332, EC 2.7.4.8). Catalysed by guanylate kinase: A9P82_04175.
4) GDP <=> GTP. ATP + GDP <=> ADP + GTP (R00330, EC 2.7.4.6). Catalysed by nucleoside-diphosphate kinase: A9P82_06080.

## Adenine ribonucleotide biosynthesis, IMP => ADP,ATP (module M00049, complete in this genome)
1) IMP => N6-(1,2-Dicarboxyethyl)-AMP. GTP + IMP + L-Aspartate <=> GDP + Orthophosphate + N6-(1,2-Dicarboxyethyl)-AMP (R01135, EC 6.3.4.4). Catalysed by adenylosuccinate synthase: A9P82_11540.
2) N6-(1,2-Dicarboxyethyl)-AMP => AMP. N6-(1,2-Dicarboxyethyl)-AMP <=> Fumarate + AMP (R01083, EC 4.3.2.2). Catalysed by adenylosuccinate lyase: A9P82_01345.
3) AMP <=> ADP. ATP + AMP <=> 2 ADP (R00127, EC 2.7.4.3). Catalysed by adenylate kinase: A9P82_08670.
4) ADP <=> ATP. ATP + NDP <=> ADP + Nucleoside triphosphate (R00331, EC 2.7.4.6). Catalysed by nucleoside-diphosphate kinase: A9P82_06080.

## Pyrimidine ribonucleotide biosynthesis, UMP => UDP/UTP,CDP/CTP (module M00052, partly present)
1) UMP <=> UDP. Reaction R00158.
2) UDP <=> UTP. ATP + UDP <=> ADP + UTP (R00156, EC 2.7.4.6). Catalysed by nucleoside-diphosphate kinase: A9P82_06080.
3) UTP => CTP. ATP + UTP + Ammonia <=> ADP + Orthophosphate + CTP (R00571, EC 6.3.4.2). Catalysed by CTP synthase: A9P82_14385. Alternatively: ATP + UTP + L-Glutamine + H2O <=> ADP + Orthophosphate + CTP + L-Glutamate (R00573, EC 6.3.4.2). Catalysed by CTP synthase: A9P82_14385.
4) CTP <=> CDP. ATP + CDP <=> ADP + CTP (R00570, EC 2.7.4.6). Catalysed by nucleoside-diphosphate kinase: A9P82_06080.

## Pyrimidine deoxyribonucleotide biosynthesis, UDP => dTTP (module M00938, partly present)
1) UDP <=> dUDP. Reaction R02018 (A9P82_09450, A9P82_09455), as in step 7 of module M00053.
2) dUDP <=> dUTP. Reaction R02331 (A9P82_06080), as in step 8 of module M00053.
3) dUTP => dUMP. dUTP + H2O <=> dUMP + Diphosphate (R02100, EC 3.6.1.23). Catalysed by dUTP diphosphatase: A9P82_04000.
4) dUMP => dTMP. Reaction R02101 or R06613.
5) dTMP => dTDP. Reaction R02094.
6) dTDP <=> dTTP. ATP + dTDP <=> ADP + dTTP (R02093, EC 2.7.4.6). Catalysed by nucleoside-diphosphate kinase: A9P82_06080.

## Guanine ribonucleotide degradation, GMP => Urate (module M00959, partly present)
1) GMP => Guanosine. GMP + H2O <=> Guanosine + Orthophosphate (R01227, EC 3.1.3.5). Catalysed by 5'/3'-nucleotidase: A9P82_09415.
2) Guanosine <=> Guanine. Guanosine + Orthophosphate <=> Guanine + alpha-D-Ribose 1-phosphate (R02147, EC 2.4.2.1). Catalysed by purine-nucleoside phosphorylase: A9P82_01145.
3) Guanine => Xanthine. Guanine + H2O <=> Xanthine + Ammonia (R01676, EC 3.5.4.3). Catalysed by guanine deaminase: A9P82_02680.
4) Xanthine => Urate. Reaction R02103 or R02107.

## Further reactions
* IMP => Inosine. IMP + H2O <=> Inosine + Orthophosphate (R01126, EC 3.1.3.5). Catalysed by 5'/3'-nucleotidase: A9P82_09415.
* AMP => Adenosine. AMP + H2O <=> Adenosine + Orthophosphate (R00183, EC 3.1.3.5). Catalysed by 5'/3'-nucleotidase: A9P82_09415.
* Inosine <=> Hypoxanthine. Inosine + Orthophosphate <=> Hypoxanthine + alpha-D-Ribose 1-phosphate (R01863, EC 2.4.2.1). Catalysed by purine-nucleoside phosphorylase: A9P82_01145.
* AMP => Adenine. AMP + H2O <=> Adenine + D-Ribose 5-phosphate (R00182, EC 3.2.2.4). Catalysed by AMP nucleosidase: A9P82_05190.
* Adenine => Hypoxanthine. Adenine + H2O <=> Hypoxanthine + Ammonia (R01244, EC 3.5.4.2). Catalysed by adenine deaminase: A9P82_07000.
* Hypoxanthine => IMP. IMP + Diphosphate <=> Hypoxanthine + 5-Phospho-alpha-D-ribose 1-diphosphate (R01132, EC 2.4.2.8). Catalysed by hypoxanthine phosphoribosyltransferase: A9P82_09360.
* dGMP => Deoxyguanosine. dGMP + H2O <=> Deoxyguanosine + Orthophosphate (R01968, EC 3.1.3.5). Catalysed by 5'/3'-nucleotidase: A9P82_09415.
* Deoxyguanosine <=> Guanine. Deoxyguanosine + Orthophosphate <=> Guanine + 2-Deoxy-D-ribose 1-phosphate (R01969, EC 2.4.2.1). Catalysed by purine-nucleoside phosphorylase: A9P82_01145.
* Guanine => GMP. GMP + Diphosphate <=> Guanine + 5-Phospho-alpha-D-ribose 1-diphosphate (R01229, EC 2.4.2.8). Catalysed by hypoxanthine phosphoribosyltransferase: A9P82_09360.
* dGMP <=> dGDP. ATP + dGMP <=> ADP + dGDP (R02090, EC 2.7.4.8). Catalysed by guanylate kinase: A9P82_04175.
* Uracil => UMP. UMP + Diphosphate <=> Uracil + 5-Phospho-alpha-D-ribose 1-diphosphate (R00966, EC 2.4.2.9). Catalysed by uracil phosphoribosyltransferase: A9P82_14990; pyrimidine operon attenuation protein / uracil phosphoribosyltransferase: A9P82_01735, A9P82_15115.
* UMP => Uridine. UMP + H2O <=> Uridine + Orthophosphate (R00963, EC 3.1.3.5). Catalysed by 5'/3'-nucleotidase: A9P82_09415.
* Uridine <=> Uracil. Uridine + Orthophosphate <=> Uracil + alpha-D-Ribose 1-phosphate (R01876, EC 2.4.2.3). Catalysed by uridine phosphorylase: A9P82_03315.
* CMP => Cytidine. CMP + H2O <=> Cytidine + Orthophosphate (R00511, EC 3.1.3.5). Catalysed by 5'/3'-nucleotidase: A9P82_09415.
* Cytidine => Uridine. Cytidine + H2O <=> Uridine + Ammonia (R01878, EC 3.5.4.5). Catalysed by cytidine deaminase: A9P82_06270.
* dUMP => Deoxyuridine. dUMP + H2O <=> Deoxyuridine + Orthophosphate (R02102, EC 3.1.3.5). Catalysed by 5'/3'-nucleotidase: A9P82_09415.
* Deoxyuridine => dUMP. ATP + Deoxyuridine <=> ADP + dUMP (R02099, EC 2.7.1.21). Catalysed by thymidine kinase: A9P82_03610.
* dCMP => Deoxycytidine. dCMP + H2O <=> Deoxycytidine + Orthophosphate (R01664, EC 3.1.3.5). Catalysed by 5'/3'-nucleotidase: A9P82_09415.
* Deoxycytidine => dCMP. ATP + Deoxycytidine <=> ADP + dCMP (R01666, EC 2.7.1.74). Catalysed by deoxyadenosine/deoxycytidine kinase: A9P82_06720.
* Deoxycytidine => Deoxyuridine. Deoxycytidine + H2O <=> Deoxyuridine + Ammonia (R02485, EC 3.5.4.5). Catalysed by cytidine deaminase: A9P82_06270.
* dCTP => dUTP. dCTP + H2O <=> dUTP + Ammonia (R02325, EC 3.5.4.13). Catalysed by dCTP deaminase: A9P82_04945.
* dTMP => Thymidine. dTMP + H2O <=> Thymidine + Orthophosphate (R01569, EC 3.1.3.5). Catalysed by 5'/3'-nucleotidase: A9P82_09415.
* Thymidine => dTMP. ATP + Thymidine <=> ADP + dTMP (R01567, EC 2.7.1.21). Catalysed by thymidine kinase: A9P82_03610.
* dTTP => dTMP. dTTP + H2O <=> dTMP + Diphosphate (R11323, EC 3.6.1.-). Catalysed by nucleoside triphosphate pyrophosphatase: A9P82_02980.
* Adenosine <=> Adenine. Adenosine + Orthophosphate <=> Adenine + alpha-D-Ribose 1-phosphate (R01561, EC 2.4.2.1). Catalysed by purine-nucleoside phosphorylase: A9P82_01145.
* Xanthine => Xanthosine 5'-phosphate. Xanthosine 5'-phosphate + Diphosphate <=> Xanthine + 5-Phospho-alpha-D-ribose 1-diphosphate (R02142, EC 2.4.2.8). Catalysed by hypoxanthine phosphoribosyltransferase: A9P82_09360.
* Xanthosine 5'-phosphate => Xanthosine. Xanthosine 5'-phosphate + H2O <=> Xanthosine + Orthophosphate (R02719, EC 3.1.3.5). Catalysed by 5'/3'-nucleotidase: A9P82_09415.
* Xanthosine <=> Xanthine. Xanthosine + Orthophosphate <=> Xanthine + alpha-D-Ribose 1-phosphate (R02297, EC 2.4.2.1). Catalysed by purine-nucleoside phosphorylase: A9P82_01145.
* UTP => UMP. UTP + H2O <=> UMP + Diphosphate (R00662, EC 3.6.1.-). Catalysed by nucleoside triphosphate pyrophosphatase: A9P82_02980.
* CTP => CMP. CTP + H2O <=> CMP + Diphosphate (R00515, EC 3.6.1.-). Catalysed by nucleoside triphosphate pyrophosphatase: A9P82_02980.
* XTP => Xanthosine 5'-phosphate. XTP + H2O <=> Xanthosine 5'-phosphate + Diphosphate (R02720, EC 3.6.1.66). Catalysed by XTP/dITP diphosphohydrolase: A9P82_07500.
* dIDP <=> dITP. ATP + dIDP <=> ADP + dITP (R03530, EC 2.7.4.6). Catalysed by nucleoside-diphosphate kinase: A9P82_06080.
* dITP => 2'-Deoxyinosine 5'-phosphate. dITP + H2O <=> 2'-Deoxyinosine 5'-phosphate + Diphosphate (R03531, EC 3.6.1.66). Catalysed by XTP/dITP diphosphohydrolase: A9P82_07500.
* 2'-Deoxyinosine 5'-phosphate => Deoxyinosine. 2'-Deoxyinosine 5'-phosphate + H2O <=> Deoxyinosine + Orthophosphate (R12958, EC 3.1.3.5). Catalysed by 5'/3'-nucleotidase: A9P82_09415.
* Deoxyinosine <=> Hypoxanthine. Deoxyinosine + Orthophosphate <=> Hypoxanthine + 2-Deoxy-D-ribose 1-phosphate (R02748, EC 2.4.2.1). Catalysed by purine-nucleoside phosphorylase: A9P82_01145.
* IDP <=> ITP. ATP + IDP <=> ADP + ITP (R00722, EC 2.7.4.6). Catalysed by nucleoside-diphosphate kinase: A9P82_06080.
* dAMP <=> dADP. ATP + dAMP <=> ADP + dADP (R01547, EC 2.7.4.3). Catalysed by adenylate kinase: A9P82_08670.
* dAMP => Deoxyadenosine. dAMP + H2O <=> Deoxyadenosine + Orthophosphate (R02088, EC 3.1.3.5). Catalysed by 5'/3'-nucleotidase: A9P82_09415.
* Deoxyadenosine => dAMP. ATP + Deoxyadenosine <=> ADP + dAMP (R02089, EC 2.7.1.76). Catalysed by deoxyadenosine/deoxycytidine kinase: A9P82_06720.
* Deoxyadenosine <=> Adenine. Deoxyadenosine + Orthophosphate <=> Adenine + 2-Deoxy-D-ribose 1-phosphate (R02557, EC 2.4.2.1). Catalysed by purine-nucleoside phosphorylase: A9P82_01145.

## Modules complete in this genome
* Adenine ribonucleotide biosynthesis, IMP => ADP,ATP (M00049)
* Guanine ribonucleotide biosynthesis, IMP => GDP,GTP (M00050)
* Deoxyribonucleotide biosynthesis, ADP/GDP/CDP/UDP => dATP/dGTP/dCTP/dUTP (M00053)
